One subsystem of Lactobacillus plantarum strain AG30 (Tjmoutinho/Lactobacillus), a genome-scale metabolic model of Lactiplantibacillus plantarum: 17 reactions and 4 genes.
The model file names no subsystems; reactions are grouped by the subsystem or pathway that their identifiers have in BiGG, VMH, KEGG or MetaCyc, so a group may be only a fragment of its pathway.

1. L-Glutamate:tRNA(Glu) ligase (AMP-forming), EC 6.1.1.17, 6.1.1.24
   ATP + L-Glutamate + tRNA-Glu => PPi + AMP + H+ + L-Glutamyl-tRNA-Glu  (cytosol)
   Genes: 1590_._141_._peg_._1232

2. precorrin-8X methylmutase, EC 5.4.1.2, 5.4.99.60
   2 H+ + Cobalt-precorrin 8 <=> Cobyrinate  (cytosol)
   Genes: 1590_._141_._peg_._1144

3. Precorrin 8X 11,12-methylmutase, EC 5.4.1.2, 5.4.99.61
   3 H+ + Precorrin 8 <=> Hydrogenobyrinate  (cytosol)
   Genes: 1590_._141_._peg_._1144

4. protoheme ferro-lyase (protoporphyrin-forming), EC 4.99.1.1
   Protoporphyrin + Fe2+ <=> Heme + 2 H+  (cytosol)
   Genes: 1590_._141_._peg_._735

5. Protoporphyrinogen-IX:oxygen oxidoreductase, EC 1.3.3.4
   6 H2O + 2 Protoporphyrin => 3 O2 + 2 ProtoporphyrinogenIX  (cytosol)

6. Coproporphyrinogen:oxygen oxidoreductase(decarboxylating), EC 1.3.3.3
   2 H2O + 2 CO2 + ProtoporphyrinogenIX => O2 + 2 H+ + CoproporphyrinogenIII  (cytosol)

7. Uroporphyrinogen-III carboxy-lyase, EC 4.1.1.37
   4 CO2 + CoproporphyrinogenIII => 4 H+ + UroporphyrinogenIII  (cytosol)

8. S-Adenosyl-L-methionine:uroporphyrin-III C-methyltransferase, EC 2.1.1.107
   2 S-Adenosyl-L-methionine + UroporphyrinogenIII => 2 S-Adenosyl-homocysteine + H+ + Precorrin 2  (cytosol)

9. S-Adenosyl-L-methionine:uroporphyrin-III C-methyltransferase, EC 1.3.1.76
   NAD + Precorrin 2 => NADH + 2 H+ + Sirohydrochlorin  (cytosol)

10. S-Adenosyl-L-methionine:uroporphyrin-III C-methyltransferase, EC 4.99.1.4
   Sirohydrochlorin + Fe2+ => 2 H+ + Siroheme  (cytosol)

11. Nicotinate-nucleotide:dimethylbenzimidazole phospho-D-ribosyltransferase, EC 2.4.2.21
   Nicotinate ribonucleotide + Dimethylbenzimidazole => H+ + Niacin + alpha-Ribazole 5'-phosphate  (cytosol)

12. alpha-ribazole 5-phosphate phosphatase, EC 3.1.3.73
   H2O + alpha-Ribazole 5'-phosphate => Phosphate + alpha-Ribazole  (cytosol)

13. Adenosylcobalamin 5'-phosphate synthase, EC 2.7.8.26
   alpha-Ribazole + Adenosylcobinamide-GDP => H+ + GMP + Calomide  (cytosol)

14. ATP:cobinamide Cobeta-adenosyltransferase, EC 2.5.1.17
   ATP + H+ + Cobinamide => Triphosphate + Adenosyl cobinamide  (cytosol)

15. Adenosyl cobinamide kinase, EC 2.7.1.156
   ATP + Adenosyl cobinamide <=> ADP + H+ + Adenosyl cobinamide phosphate  (cytosol)
   Genes: 1590_._141_._peg_._1789

16. rxn04413, EC 2.7.1.156
   GTP + Adenosyl cobinamide <=> GDP + H+ + Adenosyl cobinamide phosphate  (cytosol)
   Genes: 1590_._141_._peg_._1789

17. Adenosyl cobinamide phosphate guanyltransferase, EC 2.7.7.62
   GTP + Adenosyl cobinamide phosphate => PPi + H+ + Adenosylcobinamide-GDP  (cytosol)

Genes: 1590_._141_._peg_._1232, 1590_._141_._peg_._1789, 1590_._141_._peg_._1144, 1590_._141_._peg_._735

Subsystem: Porphyrin and chlorophyll metabolism